Nucleotides and nucleic acids in an organism or community that the file does not name
Subsystem of SRR9274647.asm1 (Gibbons-Lab/2021_microbiome_course_data), a genome-scale metabolic model of an organism or community that the file does not name. It holds 3 reactions and 2 genes.
The model file names no subsystems; reactions are grouped by the subsystem or pathway that their identifiers have in BiGG, VMH, KEGG or MetaCyc, so a group may be only a fragment of its pathway.

- ATP + N2-Formyl-N1-(5-phospho-D-ribosyl)glycinamide + L-Glutamine + H2O -> ADP + 2-(Formamido)-N1-(5-phospho-D-ribosyl)acetamidine + L-Glutamate + 2 H+ + Phosphate in the cytosol. Phosphoribosylformylglycinamidine synthase (EC 6.3.5.3), encoded by k141_28_152.
- ATP + 2-(Formamido)-N1-(5-phospho-D-ribosyl)acetamidine -> ADP + 5-amino-1-(5-phospho-D-ribosyl)imidazole + H+ + Phosphate in the cytosol. Phosphoribosylaminoimidazole synthetase (EC 6.3.3.1), encoded by k141_28_156.
- 2 H2O + O2 + Urate -> Allantoin + CO2 + Hydrogen peroxide in the cytosol. Uricase (EC 1.7.3.3), no gene assigned.